gapseq_com (YunliEricHsieh/IMIC): glycerol degradation III
Organism: an organism or community that the file does not name
4 reactions and 9 genes.
The model file names no subsystems; reactions are grouped by the subsystem or pathway that their identifiers have in BiGG, VMH, KEGG or MetaCyc, so a group may be only a fragment of its pathway.

- H+-c0 + NADH-c0 + Propanal-c0 → Optal-c0 + NAD-c0 in the c 8. Propane-1,3-diol:NAD+ 1-oxidoreductase, encoded by HLX50_10965.
- Optal-c0 + NAD-c0 → H+-c0 + NADH-c0 + Propanal-c0 in the c 8. Propane-1,3-diol:NAD+ 1-oxidoreductase, encoded by HLX50_05355 or HLX50_09775 or HLX50_10420 or HLX50_18945 or HLX50_19225.
- H+-c0 + NADH-c0 + 3-Hydroxypropanal-c0 → 1,3-Propanediol-c0 + NAD-c0 in the c 8. propane-1,3-diol:NAD+ 1-oxidoreductase, encoded by HLX50_12035.
- 1,3-Propanediol-c0 + NAD-c0 → H+-c0 + NADH-c0 + 3-Hydroxypropanal-c0 in the c 8. propane-1,3-diol:NAD+ 1-oxidoreductase, encoded by HLX50_07970 or HLX50_10715.

Genes: HLX50_10965, HLX50_07970, HLX50_10715, HLX50_05355, HLX50_09775, HLX50_10420, HLX50_18945, HLX50_19225, HLX50_12035